AGORA2 Streptococcus pneumoniae GA47522: Plant polysaccharide degradation
Organism: Streptococcus pneumoniae GA47522
8 reactions and 1 gene.

reaction | equation | compartment | EC | gene rule | PMID
GALS3: a-galactosidase (melibiose) | Water + Melibiose -> D-Galactose + D-glucose | cytosol | 3.2.1.22 | CN63_RS11870 | -
STYSGH: a-galactosidase (stachyose) | Water + Stachyose <-> D-Galactose + Raffinose | cytosol | 3.2.1.22 | CN63_RS11870 | -
RAFGH: Raffinose galactohydrolase | Water + Raffinose -> D-Galactose + Sucrose | cytosol | 3.2.1.22 | CN63_RS11870 | -
SUCR: sucrose hydrolyzing enzyme | Water + Sucrose -> D-Fructose + D-glucose | cytosol | 3.2.1.26 | - | -
INULINASE: Inulin degradation by beta-2->1-fructanase | 29 Water + Chicory inulin -> 29 D-Fructose + D-glucose | cytosol | - | - | -
KESTOASEe: Beta-2-1 fructan degradation, extracellular | 2 Water + Kestose (2 fru, 1 glc inulin-type fructo-oligosaccharide) -> 2 D-Fructose + D-glucose | extracellular space | 3.2.1.65 | - | -
KESTOPTASEe: Beta-2-1 fructan degradation, extracellular | 4 Water + Kestopentaose (4 fru, 1 glc inulin-type fructo-oligosaccharide) -> 4 D-Fructose + D-glucose | extracellular space | 3.2.1.65 | - | -
KESTOTTRASEe: Beta-2-1 fructan degradation, extracellular | 3 Water + Kestotetraose (3 fru, 1 glc inulin-type fructo-oligosaccharide) -> 3 D-Fructose + D-glucose | extracellular space | 3.2.1.65 | - | -